One subsystem of AGORA2 Staphylococcus epidermidis NIHLM015, a genome-scale metabolic model of Staphylococcus epidermidis NIHLM015, version 2.01: 10 reactions and 17 genes.

1. 2-Hydroxybutyrate:NAD+ Oxidoreductase, EC 1.1.1.27
   2-Hydroxybutyrate + Nicotinamide adenine dinucleotide <-> 2-Oxobutanoate + proton + Nicotinamide adenine dinucleotide - reduced  (cytosol)
   Genes: HMPREF9978_RS02270 or WP_002490879.1

2. 2-Oxobutanoate formate lyase, EC 2.3.1.54
   2-Oxobutanoate + Coenzyme A -> Formate + Propanoyl-CoA  (cytosol)
   Genes: HMPREF9978_RS01505

3. Phosphate acetyltransferase, EC 2.3.1.8
   hydrogenphosphate + Propanoyl-CoA -> Coenzyme A + Propanoyl phosphate  (cytosol)
   Genes: WP_002486803.1 or HMPREF9978_RS11095

4. Propionate kinase, EC 2.7.2.1
   ADP + Propanoyl phosphate <-> ATP + Propionate  (cytosol)
   Genes: WP_002486737.1 or HMPREF9978_RS06150

5. S 2 Methyl 3 oxopropanoyl CoA pyruvate carboxyltransferase
   (S)-methylmalonyl-CoA(5-) + Pyruvate <-> Oxaloacetate + Propanoyl-CoA  (cytosol)
   Genes: HMPREF9978_RS08530 or WP_002491376.1

6. Malonyl CoA pyruvate carboxytransferase
   Malonyl-CoA + Pyruvate <-> Acetyl-CoA + Oxaloacetate  (cytosol)
   Genes: WP_002491376.1 or HMPREF9978_RS08530

7. Acetoacetyl Coenzyme A:Acetate Coa-Transferase, EC 6.2.1.16
   Acetoacetate + ATP + Coenzyme A -> Acetoacetyl-CoA + AMP + Diphosphate  (cytosol)
   Genes: (WP_002491442.1 or HMPREF9978_RS01655 or HMPREF9978_RS11165) and unknown gene

8. ATP:branched-chain-fatty-acid 1-phosphotransferase
   ATP + proton + Isobutyrate, 2-Methylpropanoate <-> 2-Methylpropanoyl phosphate + ADP  (cytosol)
   Genes: WP_002457512.1 or WP_002486950.1

9. (S)-Methylmalonyl-CoA hydrolase
   Water + (S)-methylmalonyl-CoA(5-) <-> Methylmalonate + Coenzyme A + proton  (cytosol)
   Genes: HMPREF9978_RS05250

10. 3-Oxopropanoate:NADP+ oxidoreductase (decarboxylating, CoA-acetylating)
   Coenzyme A + 3-oxopropanoate + Nicotinamide adenine dinucleotide phosphate <-> proton + Malonyl-CoA + Nicotinamide adenine dinucleotide phosphate - reduced  (cytosol)
   Genes: HMPREF9978_RS07605 or WP_002491002.1

Genes: HMPREF9978_RS02270, WP_002490879.1, WP_002491442.1, HMPREF9978_RS01655, HMPREF9978_RS11165, WP_002457512.1, WP_002486950.1, WP_002491376.1, HMPREF9978_RS08530, HMPREF9978_RS05250, HMPREF9978_RS07605, WP_002491002.1, HMPREF9978_RS01505, WP_002486737.1, HMPREF9978_RS06150, WP_002486803.1, HMPREF9978_RS11095

Subsystem: Propanoate metabolism